# Cardiolipin Biosynthesis CL(14:0/i-20:0/22:0/i-24:0) (SMP0204223)

Organism: Homo sapiens
Category: Metabolic

## Summary
Cardiolipin (CL) is an important component of the inner mitochondrial membrane where it constitutes about 20% of the total lipid composition. It is essential for the optimal function of numerous enzymes that are involved in mitochondrial energy metabolism (Wikipedia). Cardiolipin biosynthesis occurs mainly in the mitochondria, but there also exists an alternative synthesis route for CDP-diacylglycerol that takes place in the endoplasmic reticulum. This second route may supplement this pathway. All membrane-localized enzymes are coloured dark green in the image. First, dihydroxyacetone phosphate (or glycerone phosphate) from glycolysis is used by the cytosolic enzyme glycerol-3-phosphate dehydrogenase [NAD(+)] to synthesize sn-glycerol 3-phosphate. Second, the mitochondrial outer membrane enzyme glycerol-3-phosphate acyltransferase esterifies an acyl-group to the sn-1 position of sn-glycerol 3-phosphate to form 1-acyl-sn-glycerol 3-phosphate (lysophosphatidic acid or LPA). Third, the enzyme 1-acyl-sn-glycerol-3-phosphate acyltransferase converts LPA into phosphatidic acid (PA or 1,2-diacyl-sn-glycerol 3-phosphate) by esterifying an acyl-group to the sn-2 position of the glycerol backbone. PA is then transferred to the inner mitochondrial membrane to continue cardiolipin synthesis. Fourth, magnesium-dependent phosphatidate cytidylyltransferase catalyzes the conversion of PA into CDP-diacylglycerol. Fifth, CDP-diacylglycerol--glycerol-3-phosphate 3-phosphatidyltransferase synthesizes phosphatidylglycerophosphate (PGP). Sixth, phosphatidylglycerophosphatase and protein-tyrosine phosphatase dephosphorylates PGP to form phosphatidylglycerol (PG). Last, cardiolipin synthase catalyzes the synthesis of cardiolipin by transferring a phosphatidyl group from a second CDP-diacylglycerol to PG. It requires a divalent metal cation cofactor.

## References
PMID 16678169, PMID 21173190, PMID 22409430, PMID 18238778, PMID 24549054, PMID 7772607, PMID 14702039, PMID 17974005